Transport, periplasmatic in Escherichia coli KTE106 (part 2 of 6)
Subsystem of AGORA2 Escherichia coli KTE106, a genome-scale metabolic model of Escherichia coli KTE106, version 2.01. It holds 1138 reactions.

reaction | equation | compartment | EC | gene rule | PMID
AKGt2rpp: 2-oxoglutarate reversible transport via symport, periplasmatic | 2-Oxoglutarate [periplasm] + H+ [periplasm] <-> 2-Oxoglutarate [cytosol] + H+ [cytosol] | several | - | - | -
ALAASPtex: L-alanyl-L-aspartate diffusion extracellular to periplasm | L-alanyl-L-aspartate [extracellular space] <-> L-alanyl-L-aspartate [periplasm] | several | - | - | -
ALAASPabcpp: L-alanyl-L-aspartate transport via ABC system, periplasmatic | L-alanyl-L-aspartate [periplasm] + ATP [cytosol] + H2O [cytosol] -> ADP [cytosol] + L-alanyl-L-aspartate [cytosol] + H+ [cytosol] + phosphate [cytosol] | several | - | - | -
ALAGLNtex: L-alanyl-L-glutamine diffusion extracellular to periplasm | L-alanyl-L-glutamine [extracellular space] <-> L-alanyl-L-glutamine [periplasm] | several | - | - | -
ALAGLNabcpp: L-alanyl-L-glutamine transport via ABC system, periplasmatic | L-alanyl-L-glutamine [periplasm] + ATP [cytosol] + H2O [cytosol] -> ADP [cytosol] + L-alanyl-L-glutamine [cytosol] + H+ [cytosol] + phosphate [cytosol] | several | - | - | -
ALAGLUtex: L-alanyl-L-glutamate diffusion extracellular to periplasm | L-alanyl-L-glutamate [extracellular space] <-> L-alanyl-L-glutamate [periplasm] | several | - | - | -
ALAGLUabcpp: L-alanyl-L-glutamate transport via ABC system, periplasmatic | L-alanyl-L-glutamate [periplasm] + ATP [cytosol] + H2O [cytosol] -> ADP [cytosol] + L-alanyl-L-glutamate [cytosol] + H+ [cytosol] + phosphate [cytosol] | several | - | - | -
ALAGLYtex: L-alanylglycine diffusion extracellular to periplasm | L-alanylglycine [extracellular space] <-> L-alanylglycine [periplasm] | several | - | - | -
ALAGLYabcpp: L-alanylglycine transport via ABC system, periplasmatic | L-alanylglycine [periplasm] + ATP [cytosol] + H2O [cytosol] -> ADP [cytosol] + L-alanylglycine [cytosol] + H+ [cytosol] + phosphate [cytosol] | several | - | - | -
ALAHIStex: L-alanyl-L-histidine diffusion extracellular to periplasm | L-alanyl-L-histidine [extracellular space] <-> L-alanyl-L-histidine [periplasm] | several | - | - | -
ALAHISabcpp: L-alanyl-L-histidine transport via ABC system, periplasmatic | L-alanyl-L-histidine [periplasm] + ATP [cytosol] + H2O [cytosol] -> ADP [cytosol] + L-alanyl-L-histidine [cytosol] + H+ [cytosol] + phosphate [cytosol] | several | - | - | -
ALALEUtex: L-alanyl-L-leucine diffusion extracellular to periplasm | L-alanyl-L-leucine [extracellular space] <-> L-alanyl-L-leucine [periplasm] | several | - | - | -
ALALEUabcpp: L-alanyl-L-leucine transport via ABC system, periplasmatic | L-alanyl-L-leucine [periplasm] + ATP [cytosol] + H2O [cytosol] -> ADP [cytosol] + L-alanyl-L-leucine [cytosol] + H+ [cytosol] + phosphate [cytosol] | several | - | - | -
ALATHRtex: L-alanyl-L-threonine diffusion extracellular to periplasm | L-alanyl-L-threonine [extracellular space] <-> L-alanyl-L-threonine [periplasm] | several | - | - | -
ALATHRabcpp: L-alanyl-L-threonine transport via ABC system, periplasmatic | L-alanyl-L-threonine [periplasm] + ATP [cytosol] + H2O [cytosol] -> ADP [cytosol] + L-alanyl-L-threonine [cytosol] + H+ [cytosol] + phosphate [cytosol] | several | - | - | -
ALA_Dtex: D-alanine diffusion extracellular to periplasm | D-alanine [extracellular space] <-> D-alanine [periplasm] | several | - | - | -
DALAt2rpp: D-Alanine Transport via Proton Symport, periplasmatic | D-alanine [periplasm] + H+ [periplasm] <-> D-alanine [cytosol] + H+ [cytosol] | several | - | - | -
ALA_Ltex: L-alanine diffusion extracellular to periplasm | L-alanine [extracellular space] <-> L-alanine [periplasm] | several | - | - | -
ALAPAT4tepp: Transport of Alanine via Pat4, periplasmatic | L-alanine [periplasm] <-> L-alanine [cytosol] | several | - | - | -
ALAt2pp: L-alanine transport in via proton symport, periplasmatic | L-alanine [periplasm] + H+ [periplasm] -> L-alanine [cytosol] + H+ [cytosol] | several | - | - | -
ALLTNtex: Allantoin diffusion extracellular to periplasm | Allantoin [extracellular space] <-> Allantoin [periplasm] | several | - | - | -
ALLTNt2rpp: Allatoin transport in via proton symport, periplasmatic | Allantoin [periplasm] + H+ [periplasm] <-> Allantoin [cytosol] + H+ [cytosol] | several | - | - | -
ALPZ_4OH_GLCtex: 4-Hydroxyalprazolam Glucuronide diffusion extracellular to periplasm | 4-Hydroxyalprazolam Glucuronide [extracellular space] <-> 4-Hydroxyalprazolam Glucuronide [periplasm] | several | - | - | -
ALPZ_4OH_GLCt2pp: Glucuronate transport in via proton symport 4-Hydroxyalprazolam Glucuronide, periplasmatic | 4-Hydroxyalprazolam Glucuronide [periplasm] + H+ [periplasm] -> 4-Hydroxyalprazolam Glucuronide [cytosol] + H+ [cytosol] | several | - | - | -
ALPZ_4OHtepp: beta-glucuronidase reaction product export 4-Hydroxyalprazolam, periplasmatic | 4-Hydroxyalprazolam [cytosol] -> 4-Hydroxyalprazolam [periplasm] | several | - | - | -
ALPZ_4OHtex: 4-Hydroxyalprazolam diffusion extracellular to periplasm | 4-Hydroxyalprazolam [extracellular space] <-> 4-Hydroxyalprazolam [periplasm] | several | - | - | -
ALPZ_AOH_GLCtex: Alpha-Hydroxyalprazolam Glucuronide diffusion extracellular to periplasm | Alpha-Hydroxyalprazolam Glucuronide [extracellular space] <-> Alpha-Hydroxyalprazolam Glucuronide [periplasm] | several | - | - | -
ALPZ_AOH_GLCt2pp: Glucuronate transport in via proton symport Alpha-Hydroxyalprazolam Glucuronide, periplasmatic | Alpha-Hydroxyalprazolam Glucuronide [periplasm] + H+ [periplasm] -> Alpha-Hydroxyalprazolam Glucuronide [cytosol] + H+ [cytosol] | several | - | - | -
ALPZ_AOHtepp: beta-glucuronidase reaction product export Alpha-Hydroxyalprazolam, periplasmatic | Alpha-Hydroxyalprazolam [cytosol] -> Alpha-Hydroxyalprazolam [periplasm] | several | - | - | -
ALPZ_AOHtex: Alpha-Hydroxyalprazolam diffusion extracellular to periplasm | Alpha-Hydroxyalprazolam [extracellular space] <-> Alpha-Hydroxyalprazolam [periplasm] | several | - | - | -
AM14_GLCtex: Desmethylalfentanil Glucuronide (AM14 Glucuronide) diffusion extracellular to periplasm | Desmethylalfentanil Glucuronide (AM14 Glucuronide) [extracellular space] <-> Desmethylalfentanil Glucuronide (AM14 Glucuronide) [periplasm] | several | - | - | -
AM14_GLCt2pp: Glucuronate transport in via proton symport Desmethylalfentanil Glucuronide (AM14 Glucuronide), periplasmatic | Desmethylalfentanil Glucuronide (AM14 Glucuronide) [periplasm] + H+ [periplasm] -> Desmethylalfentanil Glucuronide (AM14 Glucuronide) [cytosol] + H+ [cytosol] | several | - | - | -
AM14tepp: beta-glucuronidase reaction product export Desmethylalfentanil (AM14), periplasmatic | Desmethylalfentanil (AM14) [cytosol] -> Desmethylalfentanil (AM14) [periplasm] | several | - | - | -
AM14tex: Desmethylalfentanil (AM14) diffusion extracellular to periplasm | Desmethylalfentanil (AM14) [extracellular space] <-> Desmethylalfentanil (AM14) [periplasm] | several | - | - | -
AM1CCStepp: beta-glucuronidase reaction product export AM1c (cyclosporine), periplasmatic | AM1c (cyclosporine) [cytosol] -> AM1c (cyclosporine) [periplasm] | several | - | - | -
AM1CCStex: AM1c (cyclosporine) diffusion extracellular to periplasm | AM1c (cyclosporine) [extracellular space] <-> AM1c (cyclosporine) [periplasm] | several | - | - | -
AM1CGLCtex: AM1c-glucuronide (cyclosporine) diffusion extracellular to periplasm | AM1c-glucuronide (cyclosporine) [extracellular space] <-> AM1c-glucuronide (cyclosporine) [periplasm] | several | - | - | -
AM1CGLCt2pp: Glucuronate transport in via proton symport AM1c-glucuronide (cyclosporine), periplasmatic | AM1c-glucuronide (cyclosporine) [periplasm] + H+ [periplasm] -> AM1c-glucuronide (cyclosporine) [cytosol] + H+ [cytosol] | several | - | - | -
AM5_GLCtex: N-(4-Hydroxyphenyl)Propanamide Glucuronide (AM5 Glucuronide) diffusion extracellular to periplasm | N-(4-Hydroxyphenyl)Propanamide Glucuronide (AM5 Glucuronide) [extracellular space] <-> N-(4-Hydroxyphenyl)Propanamide Glucuronide (AM5 Glucuronide) [periplasm] | several | - | - | -
AM5_GLCt2pp: Glucuronate transport in via proton symport N-(4-Hydroxyphenyl)Propanamide Glucuronide (AM5 Glucuronide), periplasmatic | N-(4-Hydroxyphenyl)Propanamide Glucuronide (AM5 Glucuronide) [periplasm] + H+ [periplasm] -> N-(4-Hydroxyphenyl)Propanamide Glucuronide (AM5 Glucuronide) [cytosol] + H+ [cytosol] | several | - | - | -
AM5tepp: beta-glucuronidase reaction product export N-(4-Hydroxyphenyl)Propanamide (AM5), periplasmatic | N-(4-Hydroxyphenyl)Propanamide (AM5) [cytosol] -> N-(4-Hydroxyphenyl)Propanamide (AM5) [periplasm] | several | - | - | -
AM5tex: N-(4-Hydroxyphenyl)Propanamide (AM5) diffusion extracellular to periplasm | N-(4-Hydroxyphenyl)Propanamide (AM5) [extracellular space] <-> N-(4-Hydroxyphenyl)Propanamide (AM5) [periplasm] | several | - | - | -
AM6_GLCtex: Desmethylnoralfentanil Glucuronide (AM6 Glucuronide) diffusion extracellular to periplasm | Desmethylnoralfentanil Glucuronide (AM6 Glucuronide) [extracellular space] <-> Desmethylnoralfentanil Glucuronide (AM6 Glucuronide) [periplasm] | several | - | - | -
AM6_GLCt2pp: Glucuronate transport in via proton symport Desmethylnoralfentanil Glucuronide (AM6 Glucuronide), periplasmatic | Desmethylnoralfentanil Glucuronide (AM6 Glucuronide) [periplasm] + H+ [periplasm] -> Desmethylnoralfentanil Glucuronide (AM6 Glucuronide) [cytosol] + H+ [cytosol] | several | - | - | -
AM6tepp: beta-glucuronidase reaction product export Desmethylnoralfentanil (AM6), periplasmatic | Desmethylnoralfentanil (AM6) [cytosol] -> Desmethylnoralfentanil (AM6) [periplasm] | several | - | - | -
AM6tex: Desmethylnoralfentanil (AM6) diffusion extracellular to periplasm | Desmethylnoralfentanil (AM6) [extracellular space] <-> Desmethylnoralfentanil (AM6) [periplasm] | several | - | - | -
AMIO_C_GLCtex: Carboxylamiodarone Glucuronide (M19) diffusion extracellular to periplasm | Carboxylamiodarone Glucuronide (M19) [extracellular space] <-> Carboxylamiodarone Glucuronide (M19) [periplasm] | several | - | - | -
AMIO_C_GLCt2pp: Glucuronate transport in via proton symport Carboxylamiodarone Glucuronide (M19), periplasmatic | Carboxylamiodarone Glucuronide (M19) [periplasm] + H+ [periplasm] -> Carboxylamiodarone Glucuronide (M19) [cytosol] + H+ [cytosol] | several | - | - | -
AMIO_Ctepp: beta-glucuronidase reaction product export Carboxylamiodarone (M12), periplasmatic | Carboxylamiodarone (M12) [cytosol] -> Carboxylamiodarone (M12) [periplasm] | several | - | - | -
AMIO_Ctex: Carboxylamiodarone (M12) diffusion extracellular to periplasm | Carboxylamiodarone (M12) [extracellular space] <-> Carboxylamiodarone (M12) [periplasm] | several | - | - | -
AMIO_GLCtex: Amiodarone Glucuronide (M16) diffusion extracellular to periplasm | Amiodarone Glucuronide (M16) [extracellular space] <-> Amiodarone Glucuronide (M16) [periplasm] | several | - | - | -
AMIO_GLCt2pp: Glucuronate transport in via proton symport Amiodarone Glucuronide (M16), periplasmatic | Amiodarone Glucuronide (M16) [periplasm] + H+ [periplasm] -> Amiodarone Glucuronide (M16) [cytosol] + H+ [cytosol] | several | - | - | -
AMIOtepp: beta-glucuronidase reaction product export Amiodarone, periplasmatic | Amiodarone [cytosol] -> Amiodarone [periplasm] | several | - | - | -
AMIOtex: Amiodarone diffusion extracellular to periplasm | Amiodarone [extracellular space] <-> Amiodarone [periplasm] | several | - | - | -
AMNTD_M6_GLCtex: Amantadine M6 Glucuronide diffusion extracellular to periplasm | Amantadine M6 Glucuronide [extracellular space] <-> Amantadine M6 Glucuronide [periplasm] | several | - | - | -
AMNTD_M6_GLCt2pp: Glucuronate transport in via proton symport Amantadine M6 Glucuronide, periplasmatic | Amantadine M6 Glucuronide [periplasm] + H+ [periplasm] -> Amantadine M6 Glucuronide [cytosol] + H+ [cytosol] | several | - | - | -
AMNTD_M6tepp: beta-glucuronidase reaction product export Oxidation Product Of M3 M6, periplasmatic | Oxidation Product Of M3 M6 [cytosol] -> Oxidation Product Of M3 M6 [periplasm] | several | - | - | -
AMNTD_M6tex: Oxidation Product Of M3 M6 diffusion extracellular to periplasm | Oxidation Product Of M3 M6 [extracellular space] <-> Oxidation Product Of M3 M6 [periplasm] | several | - | - | -
AMN_B_GLY_GLCtex: 4-Aminobenzoylglycine Glucuronide diffusion extracellular to periplasm | 4-Aminobenzoylglycine Glucuronide [extracellular space] <-> 4-Aminobenzoylglycine Glucuronide [periplasm] | several | - | - | -
AMN_B_GLY_GLCt2pp: Glucuronate transport in via proton symport 4-Aminobenzoylglycine Glucuronide, periplasmatic | 4-Aminobenzoylglycine Glucuronide [periplasm] + H+ [periplasm] -> 4-Aminobenzoylglycine Glucuronide [cytosol] + H+ [cytosol] | several | - | - | -
AMN_B_GLYtepp: beta-glucuronidase reaction product export 4-Aminobenzoylglycine, periplasmatic | 4-Aminobenzoylglycine [cytosol] -> 4-Aminobenzoylglycine [periplasm] | several | - | - | -
AMN_B_GLYtex: 4-Aminobenzoylglycine diffusion extracellular to periplasm | 4-Aminobenzoylglycine [extracellular space] <-> 4-Aminobenzoylglycine [periplasm] | several | - | - | -
ARAB_Ltex: L-arabinose diffusion extracellular to periplasm | L-arabinose [extracellular space] <-> L-arabinose [periplasm] | several | - | - | -
ARBabcpp: L-arabinose transport via ABC system, periplasmatic | L-arabinose [periplasm] + ATP [cytosol] + H2O [cytosol] -> ADP [cytosol] + L-arabinose [cytosol] + H+ [cytosol] + phosphate [cytosol] | several | 3.6.3.17 | - | -
ARBTtex: Arbutin diffusion extracellular to periplasm | Arbutin [extracellular space] <-> Arbutin [periplasm] | several | - | - | -
ARBTptspp: arbutin transport via PEP:Pyr PTS, periplasmatic | Arbutin [periplasm] + Phosphoenolpyruvate [cytosol] -> Arbutin 6-phosphate [cytosol] + Pyruvate [cytosol] | several | - | - | -
ARG_Ltex: L-arginine diffusion extracellular to periplasm | L-arginine [extracellular space] <-> L-arginine [periplasm] | several | - | - | -
r1667pp: Y+Lat2 Utilized Transport, periplasmatic | L-arginine [periplasm] + Ornithine [cytosol] <-> L-arginine [cytosol] + Ornithine [periplasm] | several | - | - | -
ORNabcpp: ornithine transport via ABC system, periplasmatic | ATP [cytosol] + H2O [cytosol] + Ornithine [periplasm] -> ADP [cytosol] + H+ [cytosol] + Ornithine [cytosol] + phosphate [cytosol] | several | 3.6.3.21 | - | -
PTRCORNt7pp: putrescine/ornithine antiporter, periplasmatic | Ornithine [cytosol] + Putrescine [periplasm] <-> Ornithine [periplasm] + Putrescine [cytosol] | several | - | - | -
ORNtex: Ornithine diffusion extracellular to periplasm | Ornithine [extracellular space] <-> Ornithine [periplasm] | several | - | - | -
PTRCtex2pp: putrescine excretion (cytosol to extracellular), periplasmatic | Putrescine [cytosol] -> Putrescine [periplasm] | several | - | - | -
PTRCabcpp: Putrescine-ABC transport, periplasmatic | ATP [cytosol] + H2O [cytosol] + Putrescine [periplasm] -> ADP [cytosol] + H+ [cytosol] + phosphate [cytosol] + Putrescine [cytosol] | several | 3.6.3.31 | - | -
PTRCt2pp: putrescine transport in via proton symport, periplasmatic | H+ [periplasm] + Putrescine [periplasm] -> H+ [cytosol] + Putrescine [cytosol] | several | - | - | -
PTRCtex: Putrescine diffusion extracellular to periplasm | Putrescine [extracellular space] <-> Putrescine [periplasm] | several | - | - | -
ASN_Ltex: L-asparagine diffusion extracellular to periplasm | L-asparagine [extracellular space] <-> L-asparagine [periplasm] | several | - | - | -
ASNt2rpp: L-asparagine reversible transport via proton symport, periplasmatic | L-asparagine [periplasm] + H+ [periplasm] <-> L-asparagine [cytosol] + H+ [cytosol] | several | - | - | -
ASP_Ltex: L-aspartate diffusion extracellular to periplasm | L-aspartate [extracellular space] <-> L-aspartate [periplasm] | several | - | - | -
ASPabcpp: L-aspartate transport via ABC system, periplasmatic | L-aspartate [periplasm] + ATP [cytosol] + H2O [cytosol] -> ADP [cytosol] + L-aspartate [cytosol] + H+ [cytosol] + phosphate [cytosol] | several | 3.6.3.21 | - | -
ASPt2_2ipp: Aspartate transport via proton symport (2 H) irreversible, periplasmatic | L-aspartate [periplasm] + 2 H+ [periplasm] -> L-aspartate [cytosol] + 2 H+ [cytosol] | several | - | - | -
ASPt2_3pp: L-asparate transport via proton symport (3 H), periplasmatic | L-aspartate [periplasm] + 3 H+ [periplasm] -> L-aspartate [cytosol] + 3 H+ [cytosol] | several | - | - | -
ATVACIDtepp: beta-glucuronidase reaction product export atorvastatin-acid, periplasmatic | atorvastatin-acid [cytosol] -> atorvastatin-acid [periplasm] | several | - | - | -
ATVACIDtex: atorvastatin-acid diffusion extracellular to periplasm | atorvastatin-acid [extracellular space] <-> atorvastatin-acid [periplasm] | several | - | - | -
ATVACYLGLUCtex: atorvastatin-acyl-glucuronide / G2 diffusion extracellular to periplasm | atorvastatin-acyl-glucuronide / G2 [extracellular space] <-> atorvastatin-acyl-glucuronide / G2 [periplasm] | several | - | - | -
ATVACYLGLUCt2pp: Glucuronate transport in via proton symport atorvastatin-acyl-glucuronide / G2, periplasmatic | atorvastatin-acyl-glucuronide / G2 [periplasm] + H+ [periplasm] -> atorvastatin-acyl-glucuronide / G2 [cytosol] + H+ [cytosol] | several | - | - | -
ATVETHGLUCtex: atorvastatin-ether-glucuronide -G1 diffusion extracellular to periplasm | atorvastatin-ether-glucuronide -G1 [extracellular space] <-> atorvastatin-ether-glucuronide -G1 [periplasm] | several | - | - | -
ATVETHGLUCt2pp: Glucuronate transport in via proton symport atorvastatin-ether-glucuronide -G1, periplasmatic | atorvastatin-ether-glucuronide -G1 [periplasm] + H+ [periplasm] -> atorvastatin-ether-glucuronide -G1 [cytosol] + H+ [cytosol] | several | - | - | -
ATVLACGLUCtex: atorvastatin-lactone-ether-glucuronide / G3 diffusion extracellular to periplasm | atorvastatin-lactone-ether-glucuronide / G3 [extracellular space] <-> atorvastatin-lactone-ether-glucuronide / G3 [periplasm] | several | - | - | -
ATVLACGLUCt2pp: Glucuronate transport in via proton symport atorvastatin-lactone-ether-glucuronide / G3, periplasmatic | atorvastatin-lactone-ether-glucuronide / G3 [periplasm] + H+ [periplasm] -> atorvastatin-lactone-ether-glucuronide / G3 [cytosol] + H+ [cytosol] | several | - | - | -
ATVLACtepp: beta-glucuronidase reaction product export atorvastatin-lactone, periplasmatic | atorvastatin-lactone [cytosol] -> atorvastatin-lactone [periplasm] | several | - | - | -
ATVLACtex: atorvastatin-lactone diffusion extracellular to periplasm | atorvastatin-lactone [extracellular space] <-> atorvastatin-lactone [periplasm] | several | - | - | -
BHPM_GLCtex: Bis-(P-Hydroxy-Phenyl)-Pyridyl-2-Methane Glucuronide diffusion extracellular to periplasm | Bis-(P-Hydroxy-Phenyl)-Pyridyl-2-Methane Glucuronide [extracellular space] <-> Bis-(P-Hydroxy-Phenyl)-Pyridyl-2-Methane Glucuronide [periplasm] | several | - | - | -
BHPM_GLCt2pp: Glucuronate transport in via proton symport Bis-(P-Hydroxy-Phenyl)-Pyridyl-2-Methane Glucuronide, periplasmatic | Bis-(P-Hydroxy-Phenyl)-Pyridyl-2-Methane Glucuronide [periplasm] + H+ [periplasm] -> Bis-(P-Hydroxy-Phenyl)-Pyridyl-2-Methane Glucuronide [cytosol] + H+ [cytosol] | several | - | - | -
BHPMtepp: beta-glucuronidase reaction product export (Bis-(P-Hydroxyphenyl)-Pyridyl-2-Methane, periplasmatic | (Bis-(P-Hydroxyphenyl)-Pyridyl-2-Methane [cytosol] -> (Bis-(P-Hydroxyphenyl)-Pyridyl-2-Methane [periplasm] | several | - | - | -
BHPMtex: (Bis-(P-Hydroxyphenyl)-Pyridyl-2-Methane diffusion extracellular to periplasm | (Bis-(P-Hydroxyphenyl)-Pyridyl-2-Methane [extracellular space] <-> (Bis-(P-Hydroxyphenyl)-Pyridyl-2-Methane [periplasm] | several | - | - | -
BILR_355tepp: beta-glucuronidase reaction product export BILR 355, periplasmatic | BILR 355 [cytosol] -> BILR 355 [periplasm] | several | - | - | -
BILR_355tex: BILR 355 diffusion extracellular to periplasm | BILR 355 [extracellular space] <-> BILR 355 [periplasm] | several | - | - | -
BILR_M10tex: BILR M10 diffusion extracellular to periplasm | BILR M10 [extracellular space] <-> BILR M10 [periplasm] | several | - | - | -
BILR_M10t2pp: Glucuronate transport in via proton symport BILR M10, periplasmatic | BILR M10 [periplasm] + H+ [periplasm] -> BILR M10 [cytosol] + H+ [cytosol] | several | - | - | -
BILR_M12tex: BILR M12 diffusion extracellular to periplasm | BILR M12 [extracellular space] <-> BILR M12 [periplasm] | several | - | - | -
BILR_M12t2pp: Glucuronate transport in via proton symport BILR M12, periplasmatic | BILR M12 [periplasm] + H+ [periplasm] -> BILR M12 [cytosol] + H+ [cytosol] | several | - | - | -
BILR_M14tepp: beta-glucuronidase reaction product export BILR M14, periplasmatic | BILR M14 [cytosol] -> BILR M14 [periplasm] | several | - | - | -
BILR_M14tex: BILR M14 diffusion extracellular to periplasm | BILR M14 [extracellular space] <-> BILR M14 [periplasm] | several | - | - | -
BILR_M15tex: BILR M15 diffusion extracellular to periplasm | BILR M15 [extracellular space] <-> BILR M15 [periplasm] | several | - | - | -
BILR_M15t2pp: Glucuronate transport in via proton symport BILR M15, periplasmatic | BILR M15 [periplasm] + H+ [periplasm] -> BILR M15 [cytosol] + H+ [cytosol] | several | - | - | -
BILR_M16tex: BILR M16 diffusion extracellular to periplasm | BILR M16 [extracellular space] <-> BILR M16 [periplasm] | several | - | - | -
BILR_M16t2pp: Glucuronate transport in via proton symport BILR M16, periplasmatic | BILR M16 [periplasm] + H+ [periplasm] -> BILR M16 [cytosol] + H+ [cytosol] | several | - | - | -
BILR_M7tepp: beta-glucuronidase reaction product export BILR M7, periplasmatic | BILR M7 [cytosol] -> BILR M7 [periplasm] | several | - | - | -
BILR_M7tex: BILR M7 diffusion extracellular to periplasm | BILR M7 [extracellular space] <-> BILR M7 [periplasm] | several | - | - | -
BSN_GLCtex: Bosentan Glucuronide diffusion extracellular to periplasm | Bosentan Glucuronide [extracellular space] <-> Bosentan Glucuronide [periplasm] | several | - | - | -
BSN_GLCt2pp: Glucuronate transport in via proton symport Bosentan Glucuronide, periplasmatic | Bosentan Glucuronide [periplasm] + H+ [periplasm] -> Bosentan Glucuronide [cytosol] + H+ [cytosol] | several | - | - | -
BSNtepp: beta-glucuronidase reaction product export Bosentan, periplasmatic | Bosentan [cytosol] -> Bosentan [periplasm] | several | - | - | -
BSNtex: Bosentan diffusion extracellular to periplasm | Bosentan [extracellular space] <-> Bosentan [periplasm] | several | - | - | -
BTNtex: Biotin diffusion extracellular to periplasm | Biotin [extracellular space] <-> Biotin [periplasm] | several | - | - | -
BTNT5rpp: Biotin uptake via permease (reversible), periplasmatic | Biotin [periplasm] <-> Biotin [cytosol] | several | - | - | -
BUTSO3tex: butanesulfonate diffusion extracellular to periplasm | butanesulfonate [extracellular space] <-> butanesulfonate [periplasm] | several | - | - | -
BUTSO3abcpp: butanesulfonate transport via ABC system, periplasmatic | ATP [cytosol] + butanesulfonate [periplasm] + H2O [cytosol] -> ADP [cytosol] + butanesulfonate [cytosol] + H+ [cytosol] + phosphate [cytosol] | several | - | - | -
BUTtex: butyrate diffusion extracellular to periplasm | Butyrate [extracellular space] <-> Butyrate [periplasm] | several | - | - | -
BUTt2rpp: Butyrate Transport via Proton Symport, Reversible, periplasmatic | Butyrate [periplasm] + H+ [periplasm] <-> Butyrate [cytosol] + H+ [cytosol] | several | - | - | -
BZAMt2rpp: Benzamide transport via proton symport, periplasm | Benzamide [periplasm] + H+ [periplasm] <-> Benzamide [cytosol] + H+ [cytosol] | several | - | - | -
BZ_GLCtex: Benzoic Acid Glucuronide diffusion extracellular to periplasm | Benzoic Acid Glucuronide [extracellular space] <-> Benzoic Acid Glucuronide [periplasm] | several | - | - | -
BZ_GLCt2pp: Glucuronate transport in via proton symport Benzoic Acid Glucuronide, periplasmatic | Benzoic Acid Glucuronide [periplasm] + H+ [periplasm] -> Benzoic Acid Glucuronide [cytosol] + H+ [cytosol] | several | - | - | -
BZtepp: beta-glucuronidase reaction product export Benzoate, periplasmatic | benzoate [cytosol] -> benzoate [periplasm] | several | - | - | -
BZtex: benzoate diffusion extracellular to periplasm | benzoate [extracellular space] <-> benzoate [periplasm] | several | - | - | -
C02528tex: chenodeoxycholate diffusion extracellular to periplasm | chenodeoxycholate [extracellular space] <-> chenodeoxycholate [periplasm] | several | - | - | -
BIACt2pp: Bile acid transport, chenodeoxycholate, periplasmatic | chenodeoxycholate [periplasm] + H+ [periplasm] <-> chenodeoxycholate [cytosol] + H+ [cytosol] | several | - | - | -
CA2tex: calcium(2+) diffusion extracellular to periplasm | calcium(2+) [extracellular space] <-> calcium(2+) [periplasm] | several | 3.6.3.8 | - | -
CAt4ipp: Calcium transport via proton antiport, irreversible, periplasmatic | calcium(2+) [periplasm] + H+ [cytosol] -> calcium(2+) [cytosol] + H+ [periplasm] | several | - | - | -
CARIBUPGLU_Stex: S-carboxy ibuprofen glucuronide diffusion extracellular to periplasm | S-carboxy ibuprofen glucuronide [extracellular space] <-> S-carboxy ibuprofen glucuronide [periplasm] | several | - | - | -
CARIBUPGLU_St2pp: Glucuronate transport in via proton symport (in),S-carboxy ibuprofen glucuronide, periplasmatic | S-carboxy ibuprofen glucuronide [periplasm] + H+ [periplasm] -> S-carboxy ibuprofen glucuronide [cytosol] + H+ [cytosol] | several | - | - | -
CARIBUP_Stepp: beta-glucuronidase reaction product export,S-carboxy ibuprofen, periplasmatic | S-carboxy ibuprofen [cytosol] -> S-carboxy ibuprofen [periplasm] | several | - | - | -
CARIBUP_Stex: S-carboxy ibuprofen diffusion extracellular to periplasm | S-carboxy ibuprofen [extracellular space] <-> S-carboxy ibuprofen [periplasm] | several | - | - | -
CBL1tex: Cob(I)alamin diffusion extracellular to periplasm | Cob(I)alamin [extracellular space] <-> Cob(I)alamin [periplasm] | several | - | - | -
CBL1abcpp: Cob(1)alamin transport via ABC system, periplasmatic | ATP [cytosol] + Cob(I)alamin [periplasm] + H2O [cytosol] -> ADP [cytosol] + Cob(I)alamin [cytosol] + H+ [cytosol] + phosphate [cytosol] | several | 3.6.3.33 | - | -
CBl1tepp: Cobalamin secretion, periplasmatic | Cob(I)alamin [cytosol] -> Cob(I)alamin [periplasm] | several | - | - | -
CBL2tex: Cob(II)alamin diffusion extracellular to periplasm | Cob(II)alamin [extracellular space] <-> Cob(II)alamin [periplasm] | several | - | - | -
CBL2abcpp: Cob(II)alamin transport via ABC system, periplasmatic | ATP [cytosol] + Cob(II)alamin [periplasm] + H2O [cytosol] -> ADP [cytosol] + Cob(II)alamin [cytosol] + H+ [cytosol] + phosphate [cytosol] | several | - | - | -
CBZ_GLCtex: Carbamazepine Glucuronide diffusion extracellular to periplasm | Carbamazepine Glucuronide [extracellular space] <-> Carbamazepine Glucuronide [periplasm] | several | - | - | -
CBZ_GLCt2pp: Glucuronate transport in via proton symport Carbamazepine Glucuronide, periplasmatic | Carbamazepine Glucuronide [periplasm] + H+ [periplasm] -> Carbamazepine Glucuronide [cytosol] + H+ [cytosol] | several | - | - | -
CBZtepp: beta-glucuronidase reaction product export Carbamazepine, periplasmatic | Carbamazepine [cytosol] -> Carbamazepine [periplasm] | several | - | - | -
CBZtex: Carbamazepine diffusion extracellular to periplasm | Carbamazepine [extracellular space] <-> Carbamazepine [periplasm] | several | - | - | -
CD2abc1pp: cadmium transport out via ABC system, periplasmatic | ATP [cytosol] + Cadmium [cytosol] + H2O [cytosol] -> ADP [cytosol] + Cadmium [periplasm] + H+ [cytosol] + phosphate [cytosol] | several | - | - | -
CD2tex: Cadmium diffusion extracellular to periplasm | Cadmium [extracellular space] <-> Cadmium [periplasm] | several | - | - | -
CD6168_GLCtex: CD6168 Glucuronide diffusion extracellular to periplasm | CD6168 Glucuronide [extracellular space] <-> CD6168 Glucuronide [periplasm] | several | - | - | -
CD6168_GLCt2pp: Glucuronate transport in via proton symport CD6168 Glucuronide, periplasmatic | CD6168 Glucuronide [periplasm] + H+ [periplasm] -> CD6168 Glucuronide [cytosol] + H+ [cytosol] | several | - | - | -
CD6168tepp: beta-glucuronidase reaction product export CD6168, periplasmatic | CD6168 [cytosol] -> CD6168 [periplasm] | several | - | - | -
CD6168tex: CD6168 diffusion extracellular to periplasm | CD6168 [extracellular space] <-> CD6168 [periplasm] | several | - | - | -
CELLBtex: cellobiose diffusion extracellular to periplasm | cellobiose [extracellular space] <-> cellobiose [periplasm] | several | - | - | -
CELBptspp: cellobiose transport via PEPPyr PTS, periplasmatic | cellobiose [periplasm] + Phosphoenolpyruvate [cytosol] -> 6-Phospho-beta-D-glucosyl-(1,4)-D-glucose [cytosol] + Pyruvate [cytosol] | several | - | - | -
CGLYtex: L-cysteinylglycine diffusion extracellular to periplasm | L-cysteinylglycine [extracellular space] <-> L-cysteinylglycine [periplasm] | several | - | - | -
CGLYabcpp: L-cysteinylglycine transport via ABC system, periplasmatic | ATP [cytosol] + L-cysteinylglycine [periplasm] + H2O [cytosol] -> ADP [cytosol] + L-cysteinylglycine [cytosol] + H+ [cytosol] + phosphate [cytosol] | several | - | - | -
CHLPHNCL_GLCtex: Chloramphenicol 3-Glucuronide diffusion extracellular to periplasm | Chloramphenicol 3-Glucuronide [extracellular space] <-> Chloramphenicol 3-Glucuronide [periplasm] | several | - | - | -
CHLPHNCL_GLCt2pp: Glucuronate transport in via proton symport Chloramphenicol 3-Glucuronide, periplasmatic | Chloramphenicol 3-Glucuronide [periplasm] + H+ [periplasm] -> Chloramphenicol 3-Glucuronide [cytosol] + H+ [cytosol] | several | - | - | -
CHLPHNCLtepp: beta-glucuronidase reaction product export Chloramphenicol, periplasmatic | Chloramphenicol [cytosol] -> Chloramphenicol [periplasm] | several | - | - | -
CHLPHNCLtex: Chloramphenicol diffusion extracellular to periplasm | Chloramphenicol [extracellular space] <-> Chloramphenicol [periplasm] | several | - | - | -
CHOLATEtex: Cholate diffusion extracellular to periplasm | Cholate [extracellular space] <-> Cholate [periplasm] | several | - | - | -
BIACt1pp: Bile acid transport, cholate, periplasmatic | Cholate [periplasm] + H+ [periplasm] <-> Cholate [cytosol] + H+ [cytosol] | several | - | - | -
CHOLtex: Choline diffusion extracellular to periplasm | Choline [extracellular space] <-> Choline [periplasm] | several | - | - | -
CHLt2rpp: choline transport via proton symport, reversible, periplasmatic | Choline [periplasm] + H+ [periplasm] <-> Choline [cytosol] + H+ [cytosol] | several | - | - | -
CITtex: Citrate diffusion extracellular to periplasm | Citrate [extracellular space] <-> Citrate [periplasm] | several | - | - | -
CITt7pp: Citrate transport via succinate antiport, periplasmatic | Citrate [periplasm] + Succinate [cytosol] <-> Citrate [cytosol] + Succinate [periplasm] | several | - | - | -
SUCCt2_2pp: succinate transport via proton symport (2 H), periplasmatic | 2 H+ [periplasm] + Succinate [periplasm] -> 2 H+ [cytosol] + Succinate [cytosol] | several | - | - | -
SUCCtpp: Succinate transport via diffusion, periplasmatic | Succinate [cytosol] <-> Succinate [periplasm] | several | - | - | -
SUCCt2_3pp: Succintate transport via proton symport (3 H), periplasmatic | 3 H+ [periplasm] + Succinate [periplasm] -> 3 H+ [cytosol] + Succinate [cytosol] | several | - | - | -
SUCCtex: Succinate diffusion extracellular to periplasm | Succinate [extracellular space] <-> Succinate [periplasm] | several | - | - | -
FEDCabcpp: iron (III) dicitrate transport via ABC system, periplasmatic | ATP [cytosol] + 2 Citrate [periplasm] + Fe3+ [periplasm] + H2O [cytosol] -> ADP [cytosol] + 2 Citrate [cytosol] + Fe3+ [cytosol] + H+ [cytosol] + phosphate [cytosol] | several | - | - | -
CLCXB_C_GLCtex: Carboxycelecoxib Glucuronide diffusion extracellular to periplasm | Carboxycelecoxib Glucuronide [extracellular space] <-> Carboxycelecoxib Glucuronide [periplasm] | several | - | - | -
CLCXB_C_GLCt2pp: Glucuronate transport in via proton symport Carboxycelecoxib Glucuronide, periplasmatic | Carboxycelecoxib Glucuronide [periplasm] + H+ [periplasm] -> Carboxycelecoxib Glucuronide [cytosol] + H+ [cytosol] | several | - | - | -
CLCXB_Ctepp: beta-glucuronidase reaction product export Carboxycelecoxib, periplasmatic | Carboxycelecoxib [cytosol] -> Carboxycelecoxib [periplasm] | several | - | - | -
CLCXB_Ctex: Carboxycelecoxib diffusion extracellular to periplasm | Carboxycelecoxib [extracellular space] <-> Carboxycelecoxib [periplasm] | several | - | - | -
CLCXB_GLCtex: Celecoxib Glucuronide diffusion extracellular to periplasm | Celecoxib Glucuronide [extracellular space] <-> Celecoxib Glucuronide [periplasm] | several | - | - | -
CLCXB_GLCt2pp: Glucuronate transport in via proton symport Celecoxib Glucuronide, periplasmatic | Celecoxib Glucuronide [periplasm] + H+ [periplasm] -> Celecoxib Glucuronide [cytosol] + H+ [cytosol] | several | - | - | -
CLCXBtepp: beta-glucuronidase reaction product export Celecoxib, periplasmatic | Celecoxib [cytosol] -> Celecoxib [periplasm] | several | - | - | -
CLCXBtex: Celecoxib diffusion extracellular to periplasm | Celecoxib [extracellular space] <-> Celecoxib [periplasm] | several | - | - | -
CLOBI_Ctepp: beta-glucuronidase reaction product export Clopidogrel Carboxylic Acid, periplasmatic | Clopidogrel Carboxylic Acid [cytosol] -> Clopidogrel Carboxylic Acid [periplasm] | several | - | - | -
CLOBI_Ctex: Clopidogrel Carboxylic Acid diffusion extracellular to periplasm | Clopidogrel Carboxylic Acid [extracellular space] <-> Clopidogrel Carboxylic Acid [periplasm] | several | - | - | -
CLOBI_GLCtex: Clopidogrel Acyl-Beta-D-Glucuronide diffusion extracellular to periplasm | Clopidogrel Acyl-Beta-D-Glucuronide [extracellular space] <-> Clopidogrel Acyl-Beta-D-Glucuronide [periplasm] | several | - | - | -
CLOBI_GLCt2pp: Glucuronate transport in via proton symport Clopidogrel Acyl-Beta-D-Glucuronide, periplasmatic | Clopidogrel Acyl-Beta-D-Glucuronide [periplasm] + H+ [periplasm] -> Clopidogrel Acyl-Beta-D-Glucuronide [cytosol] + H+ [cytosol] | several | - | - | -
CLtex: Chloride diffusion extracellular to periplasm | Chloride [extracellular space] <-> Chloride [periplasm] | several | - | - | -
r2137pp: Major Facilitator(MFS) TCDB:2.A.1.14.6, periplasmatic | Chloride [periplasm] <-> Chloride [cytosol] | several | - | - | -
CO2tex: carbon dioxide diffusion extracellular to periplasm | CO2 [extracellular space] <-> CO2 [periplasm] | several | - | - | -
CO2tpp: CO2 Transporter via Diffusion, periplasmatic | CO2 [periplasm] <-> CO2 [cytosol] | several | - | - | -
COBALT2tex: Co2+ diffusion extracellular to periplasm | Co2+ [extracellular space] <-> Co2+ [periplasm] | several | - | - | -
COBALTt5pp: cobalt transport in/out via permease (no H+), periplasmatic | Co2+ [cytosol] <-> Co2+ [periplasm] | several | - | - | -
CRNtex: L-Carnitine diffusion extracellular to periplasm | L-Carnitine [extracellular space] <-> L-Carnitine [periplasm] | several | - | - | -
CRNt7pp: Carnitine/butyrobetaine antiporter, periplasmatic | L-Carnitine [periplasm] + gamma-butyrobetaine [cytosol] <-> L-Carnitine [cytosol] + gamma-butyrobetaine [periplasm] | several | - | - | -
GBBTNtex: gamma-butyrobetaine diffusion extracellular to periplasm | gamma-butyrobetaine [extracellular space] <-> gamma-butyrobetaine [periplasm] | several | - | - | -
CRVSM1tepp: beta-glucuronidase reaction product export cerivastatin-M1, periplasmatic | cerivastatin-M1 [cytosol] -> cerivastatin-M1 [periplasm] | several | - | - | -
CRVSM1tex: cerivastatin-M1 diffusion extracellular to periplasm | cerivastatin-M1 [extracellular space] <-> cerivastatin-M1 [periplasm] | several | - | - | -
CRVSM23tepp: beta-glucuronidase reaction product export cerivastatin-M23, periplasmatic | cerivastatin-M23 [cytosol] -> cerivastatin-M23 [periplasm] | several | - | - | -
CRVSM23tex: cerivastatin-M23 diffusion extracellular to periplasm | cerivastatin-M23 [extracellular space] <-> cerivastatin-M23 [periplasm] | several | - | - | -
CSNtex: cytosine diffusion extracellular to periplasm | cytosine [extracellular space] <-> cytosine [periplasm] | several | - | - | -
CSNt2pp: cytosine transport in via proton symport, periplasmatic | cytosine [periplasm] + H+ [periplasm] -> cytosine [cytosol] + H+ [cytosol] | several | - | - | -
CTBTtex: crotonobetaine diffusion extracellular to periplasm | crotonobetaine [extracellular space] <-> crotonobetaine [periplasm] | several | - | - | -